Pathway: Base excision repair - Bifidobacterium animalis subsp. lactis AD011
KEGG pathway bla03410
Organism: Bifidobacterium animalis subsp. lactis AD011 (Prokaryotes > Bacteria > Actinomycetota > Bifidobacterium)
Genes are placed on KEGG's reference pathway by orthology. The organism may not use every step.
Class: Genetic Information Processing > Replication and repair

Base excision repair (BER) is the predominant DNA damage repair pathway for the processing of small base lesions, derived from oxidation and alkylation damages. BER is normally defined as DNA repair initiated by lesion-specific DNA glycosylases and completed by either of the two sub-pathways: short-patch BER where only one nucleotide is replaced and long-patch BER where 2-13 nucleotides are replaced. Each sub-pathway of BER relies on the formation of protein complexes that assemble at the site of the DNA lesion and facilitate repair in a coordinated fashion. This process of complex formation appears to provide an increase in specificity and efficiency to the BER pathway, thereby facilitating the maintenance of genome integrity by preventing the accumulation of highly toxic repair intermediates.

## Genes
nth (BLA_0658): endonuclease III [K10773; EC 3.2.2.-, 4.2.99.18]
ung (BLA_1181): uracil-DNA glycosylase [K03648; EC 3.2.2.27]
mutY (BLA_0550): probable A/G-specific adenine glycosylase [K03575; EC 3.2.2.31]
BLA_0718: possible exodeoxyribonuclease [K01142; EC 3.1.11.2]
polA (BLA_1491): DNA polymerase I [K02335; EC 2.7.7.7]
ligA (BLA_1223): DNA ligase, NAD-dependent [K01972; EC 6.5.1.2]
